Threonine and Lysine Metabolism in an organism or community that the file does not name
Subsystem of NT5009 (franciscozorrilla/melanie_screen_GEMs), a genome-scale metabolic model of an organism or community that the file does not name. It holds 13 reactions and 14 genes.
The model file names no subsystems; reactions are grouped by the subsystem or pathway that their identifiers have in BiGG, VMH, KEGG or MetaCyc, so a group may be only a fragment of its pathway.

- L-Aspartate + ATP ⇌ 4-Phospho-L-aspartate + ADP in the cytosol. Aspartate kinase (EC 2.7.2.4), encoded by CP001107_1_2474.
- L-Allo-threonine + NADP+ ⇌ L-2-Amino-3-oxobutanoate + H+ + NADPH in the cytosol. L-allo-threonine dehydrogenase (EC 1.1.1.381), encoded by CP001107_1_1622.
- L-Homoserine + NADP+ ⇌ L-Aspartate 4-semialdehyde + H+ + NADPH in the cytosol. Homoserine dehydrogenase (NADPH) (EC 1.1.1.3), encoded by CP001107_1_628.
- L-Aspartate 4-semialdehyde + Pyruvate → 2,3-Dihydrodipicolinate + H+ + 2 H2O in the cytosol. Dihydrodipicolinate synthase, encoded by CP001107_1_1046 or CP001107_1_1288 or CP001107_1_2241.
- 2,3-Dihydrodipicolinate + H+ + NADPH → NADP+ + 2,3,4,5-Tetrahydrodipicolinate in the cytosol. Dihydrodipicolinate reductase (NADPH) (EC 1.3.1.26), encoded by CP001107_1_2240.
- H2O + Succinyl-CoA + 2,3,4,5-Tetrahydrodipicolinate → CoA + N-Succinyl-2-L-amino-6-oxoheptanedioate in the cytosol. Tetrahydrodipicolinate succinylase (EC 2.3.1.117), no gene assigned.
- 2-Oxoglutarate + N-Succinyl-LL-2,6-diaminoheptanedioate ⇌ L-Glutamate + N-Succinyl-2-L-amino-6-oxoheptanedioate in the cytosol. Succinyldiaminopimelate transaminase (EC 2.6.1.17), encoded by CP001107_1_1399.
- ATP + L-Homoserine → ADP + H+ + O-Phospho-L-homoserine in the cytosol. Homoserine kinase (EC 2.7.1.39), no gene assigned.
- H2O + O-Phospho-L-homoserine → Phosphate + L-Threonine in the cytosol. Threonine synthase (EC 4.2.3.1), encoded by CP001107_1_1760.
- H2O + N-Succinyl-LL-2,6-diaminoheptanedioate → LL-2,6-Diaminoheptanedioate + Succinate in the cytosol. Succinyl-diaminopimelate desuccinylase (EC 3.5.1.18), no gene assigned.
- LL-2,6-Diaminoheptanedioate ⇌ Meso-2,6-Diaminoheptanedioate in the cytosol. Diaminopimelate epimerase (EC 5.1.1.7), encoded by CP001107_1_1286.
- Meso-2,6-Diaminoheptanedioate + H+ → CO2 + L-Lysine in the cytosol. Diaminopimelate decarboxylase (EC 4.1.1.20), encoded by CP001107_1_1267 or CP001107_1_2358.
- H+ + L-Lysine → 1,5-Diaminopentane + CO2 in the cytosol. Lysine decarboxylase (EC 4.1.1.18), encoded by CP001107_1_2908 or CP001107_1_2965.

Genes: CP001107_1_2474, CP001107_1_1622, CP001107_1_1267, CP001107_1_2358, CP001107_1_1286, CP001107_1_2240, CP001107_1_1046, CP001107_1_1288, CP001107_1_2241, CP001107_1_628, CP001107_1_2908, CP001107_1_2965, CP001107_1_1399, CP001107_1_1760